AGORA2 Streptococcus agalactiae CCUG 44077: Nucleotide salvage pathway
Organism: Streptococcus agalactiae CCUG 44077
4 reactions and 8 genes.

1. Adenine Phosphoribosyltransferase (ADPT), EC 2.4.2.7, 2.4.2.8
   Adenine + 5-Phospho-alpha-D-ribose 1-diphosphate -> AMP + Diphosphate  (cytosol)
   Genes: SAG0070_RS119980 or QOR44_RS06015 [WP_000365343.1]

2. Guanine Phosphoribosyltransferase (GUAPRT), EC 2.4.2.22, 2.4.2.7, 2.4.2.8
   Guanine + 5-Phospho-alpha-D-ribose 1-diphosphate -> GMP + Diphosphate  (cytosol)
   Genes: SAG0070_RS116335 or hpt [WP_000892188.1]

3. Hypoxanthine Phosphoribosyltransferase (Hypoxanthine) (HXPRT), EC 2.4.2.8
   Hypoxanthine + 5-Phospho-alpha-D-ribose 1-diphosphate -> IMP + Diphosphate  (cytosol)
   Genes: SAG0070_RS116335 or hpt [WP_000892188.1]

4. uracil phosphoribosyltransferase (UPPRT), EC 2.4.2.9
   5-Phospho-alpha-D-ribose 1-diphosphate + uracil -> Diphosphate + UMP  (cytosol)
   Genes: SAG0070_RS118215 and (QOR44_RS02145 [WP_000156042.1] or SAG0070_RS118215 or SAG0070_RS113575 or upp [WP_000514490.1])